Cardiolipin Biosynthesis CL(i-12:0/a-13:0/15:0/19:0) (SMP0537453)

Organism: Bos taurus
Category: Metabolite Pathway / Metabolic
Propagated by homology from SMP0350447

Summary
Cardiolipin (CL) is an important component of the inner mitochondrial membrane where it constitutes about 20% of the total lipid composition. It is essential for the optimal function of numerous enzymes that are involved in mitochondrial energy metabolism (Wikipedia). Cardiolipin biosynthesis occurs mainly in the mitochondria, but there also exists an alternative synthesis route for CDP-diacylglycerol that takes place in the endoplasmic reticulum. This second route may supplement this pathway. All membrane-localized enzymes are coloured dark green in the image. First, dihydroxyacetone phosphate (or glycerone phosphate) from glycolysis is used by the cytosolic enzyme glycerol-3-phosphate dehydrogenase [NAD(+)] to synthesize sn-glycerol 3-phosphate. Second, the mitochondrial outer membrane enzyme glycerol-3-phosphate acyltransferase esterifies an acyl-group to the sn-1 position of sn-glycerol 3-phosphate to form 1-acyl-sn-glycerol 3-phosphate (lysophosphatidic acid or LPA). Third, the enzyme 1-acyl-sn-glycerol-3-phosphate acyltransferase converts LPA into phosphatidic acid (PA or 1,2-diacyl-sn-glycerol 3-phosphate) by esterifying an acyl-group to the sn-2 position of the glycerol backbone. PA is then transferred to the inner mitochondrial membrane to continue cardiolipin synthesis. Fourth, magnesium-dependent phosphatidate cytidylyltransferase catalyzes the conversion of PA into CDP-diacylglycerol. Fifth, CDP-diacylglycerol--glycerol-3-phosphate 3-phosphatidyltransferase synthesizes phosphatidylglycerophosphate (PGP). Sixth, phosphatidylglycerophosphatase and protein-tyrosine phosphatase dephosphorylates PGP to form phosphatidylglycerol (PG). Last, cardiolipin synthase catalyzes the synthesis of cardiolipin by transferring a phosphatidyl group from a second CDP-diacylglycerol to PG. It requires a divalent metal cation cofactor.

Proteins
Glycerol-3-phosphate dehydrogenase [NAD(+)], cytoplasmic (GPD1, Q5EA88); Glycerol-3-phosphate dehydrogenase [NAD(+)], cytoplasmic (GPD1, Q2HJE6); Phosphatidate cytidylyltransferase 2 (CDS2, A0JNC1); CDP-diacylglycerol--glycerol-3-phosphate 3-phosphatidyltransferase, mitochondrial (PGS1, Q2KJ28); Glycerol-3-phosphate acyltransferase; 1-Acyl-sn-glycerol-3-phosphate acyltransferase epsilon; Phosphatidylglycerophosphatase and protein-tyrosine phosphatase 1; Cardiolipin synthase

Genes in the diagram
GPAM, AGPAT4, PTPMT1, CRLS1

Metabolites
Anteisotridecanoyl-CoA; CDP-DG(i-12:0/a-13:0); Coenzyme A; Cytidine monophosphate; Cytidine triphosphate; Dihydroxyacetone phosphate; Glycerol 3-phosphate; Hydrogen Ion; Isododecanoyl-CoA; LysoPA(i-12:0/0:0); NAD; NADH; PA(i-12:0/a-13:0); PG(16:0/16:0); PGP(i-12:0/a-13:0); Phosphate; Pyrophosphate; Water

Reactions among these elements
1. Dihydroxyacetone phosphate + NADH => Glycerol 3-phosphate + NAD; catalyst: Glycerol-3-phosphate dehydrogenase [NAD(+)], cytoplasmic (GPD1)
2. Isododecanoyl-CoA + Glycerol 3-phosphate => Coenzyme A + LysoPA(i-12:0/0:0); catalyst: Glycerol-3-phosphate acyltransferase
3. LysoPA(i-12:0/0:0) + Anteisotridecanoyl-CoA => PA(i-12:0/a-13:0) + Coenzyme A; catalyst: 1-Acyl-sn-glycerol-3-phosphate acyltransferase epsilon
4. Cytidine triphosphate + PA(i-12:0/a-13:0) => Pyrophosphate + CDP-DG(i-12:0/a-13:0); catalyst: Phosphatidate cytidylyltransferase 2
5. CDP-DG(i-12:0/a-13:0) + Glycerol 3-phosphate => PGP(i-12:0/a-13:0) + Cytidine monophosphate; catalyst: CDP-diacylglycerol--glycerol-3-phosphate 3-phosphatidyltransferase, mitochondrial

References
PMID 16305752, PMID 16276094, PMID 19393038